One subsystem of SRR9222406.asm1 (Gibbons-Lab/2021_microbiome_course_data), a genome-scale metabolic model of an organism or community that the file does not name: 6 reactions and 9 genes.
The model file names no subsystems; reactions are grouped by the subsystem or pathway that their identifiers have in BiGG, VMH, KEGG or MetaCyc, so a group may be only a fragment of its pathway.

- Crotonoyl-CoA + H+ + NADH → Butanoyl-CoA + NAD+ in the cytosol. Acyl-CoA dehydrogenase (butanoyl-CoA) (EC 1.3.1.44, 1.3.1.9, 1.3.99.2), encoded by k141_398_27.
- H+ + Trans-Hex-2-enoyl-CoA + NADH ⇌ Hexanoyl-CoA (n-C6:0CoA) + NAD+ in the cytosol. Acyl-CoA dehydrogenase (hexanoyl-CoA) (EC 1.3.1.44), encoded by k141_398_27.
- NAD+ + Octanoyl-CoA (n-C8:0CoA) ⇌ H+ + NADH + Trans-Oct-2-enoyl-CoA in the cytosol. Acyl-CoA dehydrogenase (octanoyl-CoA) (EC 1.3.99.3), encoded by k141_398_27.
- ATP + CoA + Tetradecanoate (n-C14:0) → AMP + Diphosphate + Tetradecanoyl-CoA (n-C14:0CoA) in the cytosol. Fatty acid  CoA ligase  tetradecanoate, encoded by k141_190_3 or k141_192_28 or k141_192_72 or k141_672_16 or k141_696_14 or k141_696_37 or k141_824_21.
- NAD+ + Tetradecanoyl-CoA (n-C14:0CoA) ⇌ H+ + NADH + Trans-Tetradec-2-enoyl-CoA in the cytosol. Acyl-CoA dehydrogenase (tetradecanoyl-CoA) (EC 1.3.99.3), encoded by k141_398_27.
- (S)-3-Hydroxybutanoyl-CoA + 4 H+ → Crotonyl-CoA + H2O in the cytosol. HBCH, encoded by k141_432_342.

Subsystem: Fatty Acid Degradation